Path2Models BMID000000142353: Lysine biosynthesis
Organism: Staphylococcus aureus (strain MRSA ST398 / isolate S0385)
14 reactions and 15 genes.
The model assigns no subsystems; reactions are grouped by the KEGG pathway of their KEGG reaction, so a group may be only a fragment of its pathway. Arrows are two-way because the pipeline did not curate directions.

1. ATP:L-aspartate 4-phosphotransferase, EC 2.7.2.4
   ATP + L-aspartate(1-) ⇌ 4-phosphonato-L-aspartic acid(2-) + ADP  (intracellular)
   Genes: SAPIG1329 or SAPIG1394

2. L-Aspartate-4-semialdehyde:NADP+ oxidoreductase (phosphorylating), EC 1.2.1.11
   H(+) + 4-phosphonato-L-aspartic acid(2-) + NADPH ⇌ L-aspartate 4-semialdehyde + NADP(+) + phosphate  (intracellular)
   Genes: SAPIG1395

3. L-Homoserine:NAD+ oxidoreductase, EC 1.1.1.3
   H(+) + NADH(2-) + L-aspartate 4-semialdehyde ⇌ L-homoserine zwitterion + NAD(+)  (intracellular)
   Genes: SAPIG1330

4. L-homoserine:NADP+ oxidoreductase, EC 1.1.1.3
   H(+) + L-aspartate 4-semialdehyde + NADPH ⇌ L-homoserine zwitterion + NADP(+)  (intracellular)
   Genes: SAPIG1330

5. 2,3,4,5-Tetrahydrodipicolinate:NADP+ oxidoreductase, EC 1.3.1.26
   H(+) + NADPH + (S)-2,3-dihydrodipicolinate ⇌ (S)-2,3,4,5-tetrahydrodipicolinate(2-) + NADP(+)  (intracellular)
   Genes: SAPIG1397

6. LysW-gamma-L-alpha-aminoadipate 6-semialdehyde:NADP+ 6-oxidoreductase (phosphorylating), EC 1.2.1.-
   H(+) + LysW-gamma-L-alpha-aminoadipyl 6-phosphate + NADPH ⇌ 2 H(+) + LysW-gamma-L-alpha-aminoadipate 6-semialdehyde + NADP(+) + phosphate  (intracellular)
   Genes: SAPIG1055

7. 2,3,4,5-Tetrahydrodipicolinate:NAD+ oxidoreductase, EC 1.3.1.26
   H(+) + NADH(2-) + (S)-2,3-dihydrodipicolinate ⇌ (S)-2,3,4,5-tetrahydrodipicolinate(2-) + NAD(+)  (intracellular)
   Genes: SAPIG1397

8. Acetyl-CoA:L-2,3,4,5-tetrahydrodipicolinate N2-acetyltransferase, EC 2.3.1.89
   H2O + acetyl-CoA(4-) + (S)-2,3,4,5-tetrahydrodipicolinate(2-) ⇌ CoA + (S)-2-acetamido-6-oxopimelate(2-)  (intracellular)
   Genes: SAPIG1398

9. R04467, EC 2.6.1.-
   (S)-2-acetamido-6-oxopimelate(2-) + L-glutamate ⇌ N-acetyl-LL-2,6-diaminopimelate(1-) + 2-oxoglutarate  (intracellular)
   Genes: SAPIG1047

10. L-aspartate-4-semialdehyde hydro-lyase [adding pyruvate and cyclizing; (2S,4S)-4-hydroxy-2,3,4,5-tetrahydrodipicolinate-forming], EC 4.3.3.-, 4.3.3.7
   pyruvate + L-aspartate 4-semialdehyde ⇌ H(+) + H2O + (4S)-4-hydroxy-2,3,4,5-tetrahydro-(2S)-dipicolinate  (intracellular)
   Genes: SAPIG1396

11. UDP-N-acetylmuramoyl-L-alanyl-D-glutamyl-meso-2,6-diaminoheptanedioate:D-alanyl-D-alanine ligase(ADP-forming), EC 6.3.2.10, 6.3.2.15
   H(+) + UDP-N-acetylmuramoyl-L-alanyl-D-glutamyl-6-carboxy-L-lysyl-D-alanyl-D-alanine + ADP + phosphate ⇌ UDP-N-acetylmuramoyl-L-alanyl-D-gamma-glutamyl-meso-2,6-diaminoheptanedioate(4-) + ATP + D-alanyl-D-alanine  (intracellular)
   Genes: SAPIG2123

12. N-Succinyl-LL-2,6-diaminoheptanedioate amidohydrolase, EC 3.5.1.18
   succinate(2-) + (2S,6S)-2,6-diaminopimelic acid dizwitterion ⇌ N-(3-carboxylatopropionyl)-LL-2,6-diaminopimelate(2-) + H2O  (intracellular)
   Genes: SAPIG1804 or SAPIG2062

13. meso-2,6-diaminoheptanedioate carboxy-lyase (L-lysine-forming), EC 4.1.1.20
   H(+) + meso-2,6-diaminopimelic acid dizwitterion ⇌ CO(2) + L-lysinium(1+)  (intracellular)
   Genes: SAPIG0135 or SAPIG1401

14. 2-Hydroxybutane-1,2,4-tricarboxylate hydro-lyase, EC 4.2.1.114, 4.2.1.36, 4.2.1.79
   H2O + but-1-ene-1,2,4-tricarboxylate ⇌ (2R)-homocitrate  (intracellular)
   Genes: SAPIG1352

Genes: SAPIG1329, SAPIG1394, SAPIG1395, SAPIG1330, SAPIG2123, SAPIG1396, SAPIG1397, SAPIG1398, SAPIG1047, SAPIG1804, SAPIG2062, SAPIG0135, SAPIG1401, SAPIG1352, SAPIG1055